Fructose and mannose metabolism in Campylobacter hominis (strain ATCC BAA-381 / LMG 19568 / NCTC 13146 / CH001A)
Subsystem of Path2Models BMID000000141160, a genome-scale metabolic model of Campylobacter hominis (strain ATCC BAA-381 / LMG 19568 / NCTC 13146 / CH001A). It holds 9 reactions and 9 genes.
The model assigns no subsystems; reactions are grouped by the KEGG pathway of their KEGG reaction, so a group may be only a fragment of its pathway. Arrows are two-way because the pipeline did not curate directions.

1. D-fructose-1,6-bisphosphate D-glyceraldehyde-3-phosphate-lyase (glycerone-phosphate-forming), EC 4.1.2.13
   D-fructofuranose 1,6-bisphosphate(4-) <-> D-glyceraldehyde 3-phosphate + glycerone phosphate  (intracellular)
   Genes: CHAB381_1220 or MetaCyc_GHCX_1224_MONOMER
   KEGG R01068, R01070

2. D-glyceraldehyde-3-phosphate aldose-ketose-isomerase, EC 5.3.1.1
   glycerone phosphate <-> D-glyceraldehyde 3-phosphate  (intracellular)
   Genes: CHAB381_0779 or MetaCyc_GHCX_784_MONOMER
   KEGG R01015

3. D-Fructose 1-phosphate D-glyceraldehyde-3-phosphate-lyase, EC 4.1.2.13
   D-glyceraldehyde + glycerone phosphate <-> D-fructofuranose 1-phosphate(2-)  (intracellular)
   Genes: CHAB381_1220 or MetaCyc_GHCX_1224_MONOMER
   KEGG R02568

4. L-Fuculose-1-phosphate lactaldehyde-lyase, EC 4.1.2.17
   (S)-lactaldehyde + glycerone phosphate <-> L-fuculose 1-phosphate(2-)  (intracellular)
   Genes: CHAB381_0819
   KEGG R02262

5. D-Fructose-1,6-bisphosphate 1-phosphohydrolase, EC 3.1.3.11
   H2O + D-fructofuranose 1,6-bisphosphate(4-) <-> beta-D-fructofuranose 6-phosphate(2-) + phosphate  (intracellular)
   Genes: CHAB381_0729 or MetaCyc_GHCX_734_MONOMER
   KEGG R00762, R04780

6. ATP:D-fructose-6-phosphate 1-phosphotransferase, EC 2.7.1.11
   H(+) + D-fructofuranose 1,6-bisphosphate(4-) + ADP <-> ATP + beta-D-fructofuranose 6-phosphate(2-)  (intracellular)
   Genes: CHAB381_0729
   KEGG R00756, R04779

7. diphosphate:D-fructose-6-phosphate 1-phosphotransferase, EC 2.7.1.90
   H(+) + D-fructofuranose 1,6-bisphosphate(4-) + phosphate <-> diphosphate(3-) + beta-D-fructofuranose 6-phosphate(2-)  (intracellular)
   Genes: CHAB381_0729
   KEGG R00764, R02073

8. D-mannose 6-phosphate 1,6-phosphomutase, EC 5.4.2.8
   alpha-D-mannose 1-phosphate(2-) <-> D-mannopyranose 6-phosphate(2-)  (intracellular)
   Genes: CHAB381_0418 or MetaCyc_GHCX_421_MONOMER
   KEGG R01818

9. GDP-mannose 4,6-hydro-lyase (GDP-4-dehydro-6-deoxy-D-mannose-forming), EC 4.2.1.47
   H2O + GDP-4-dehydro-6-deoxy-alpha-D-mannose(2-) <-> GDP-alpha-D-mannose  (intracellular)
   KEGG R00888